Lactobacillus apinorum strain Fhon13 (Tjmoutinho/Lactobacillus): Pantothenate and CoA biosynthesis
Organism: Apilactobacillus apinorum
10 reactions and 5 genes.
The model file names no subsystems; reactions are grouped by the subsystem or pathway that their identifiers have in BiGG, VMH, KEGG or MetaCyc, so a group may be only a fragment of its pathway.

1. ATP:pantothenate 4'-phosphotransferase, EC 2.7.1.33
   ATP + PAN <=> ADP + H+ + 4-phosphopantothenate  (cytosol)
   Genes: 1218495_._3_._peg_._1016 or 1218495_._3_._peg_._1016

2. (R)-4'-Phosphopantothenate:L-cysteine ligase, EC 6.3.2.5
   CTP + L-Cysteine + 4-phosphopantothenate => PPi + CMP + 2 H+ + (R)-4'-Phosphopantothenoyl-L-cysteine  (cytosol)
   Genes: 1218495_._3_._peg_._655

3. ATP:pantothenate 4'-phosphotransferase, EC 2.7.1.33
   ATP + N-Pantothenoylcysteine <=> ADP + H+ + (R)-4'-Phosphopantothenoyl-L-cysteine  (cytosol)
   Genes: 1218495_._3_._peg_._1016

4. N-[(R)-4'-Phosphopantothenoyl]-L-cysteine carboxy-lyase, EC 4.1.1.36
   H+ + (R)-4'-Phosphopantothenoyl-L-cysteine => CO2 + Phosphopantetheine  (cytosol)
   Genes: 1218495_._3_._peg_._655 and 1218495_._3_._peg_._655

5. ATP:pantetheine-4'-phosphate adenylyltransferase, EC 2.7.7.3
   ATP + Phosphopantetheine <=> PPi + Dephospho-CoA  (cytosol)
   Genes: 1218495_._3_._peg_._849

6. ATP:dephospho-CoA 3'-phosphotransferase, EC 2.7.1.24
   ATP + Dephospho-CoA => ADP + CoA + H+  (cytosol)
   Genes: 1218495_._3_._peg_._571

7. ATP:pantothenate 4'-phosphotransferase, EC 2.7.1.33, 2.7.1.34
   ATP + Pantetheine <=> ADP + H+ + Phosphopantetheine  (cytosol)
   Genes: 1218495_._3_._peg_._1016

8. (R)-4'-Phosphopantothenate:L-cysteine ligase, EC 6.3.2.5, 6.3.2.51
   ATP + L-Cysteine + 4-phosphopantothenate => PPi + AMP + 2 H+ + (R)-4'-Phosphopantothenoyl-L-cysteine  (cytosol)
   Genes: 1218495_._3_._peg_._655

9. 5,10-Methylenetetrahydrofolate:3-methyl-2-oxobutanoate hydroxymethyltransferase, EC 2.1.2.11
   H2O + 3-Methyl-2-oxobutanoate + 5-10-Methylenetetrahydrofolate <=> Tetrahydrofolate + 2-Dehydropantoate  (cytosol)
   Genes: 1218495_._3_._peg_._1222

10. CoA:apo-[acyl-carrier-protein] pantetheinephosphotransferase, EC 2.7.8.-, 2.7.8.7
   CoA + apo-ACP => Adenosine 3-5-bisphosphate + ACP  (cytosol)